Pathway: Biosynthesis of secondary metabolites - Aristaeella lactis
KEGG pathway alac01110
Organism: Aristaeella lactis (Prokaryotes > Bacteria > Clostridia > Aristaeella)
The steps and any description are KEGG's general ones. This genome's genes are matched to them by orthology.
Only part of this genome's gene assignments is listed here.
Class: Pathway map

Histidine biosynthesis, PRPP => histidine (module M00026, complete in this genome)
1. 5-Phospho-alpha-D-ribose 1-diphosphate <=> 1-(5-Phospho-D-ribosyl)-ATP. 1-(5-Phospho-D-ribosyl)-ATP + Diphosphate <=> ATP + 5-Phospho-alpha-D-ribose 1-diphosphate (R01071, EC 2.4.2.17). Catalysed by ATP phosphoribosyltransferase: JYE50_06320.
2. 1-(5-Phospho-D-ribosyl)-ATP <=> Phosphoribosyl-AMP. Reaction R04035.
3. Phosphoribosyl-AMP <=> 5-(5-Phospho-D-ribosylaminoformimino)-1-(5-phosphoribosyl)-imidazole-4-carboxamide. Reaction R04037.
4. 5-(5-Phospho-D-ribosylaminoformimino)-1-(5-phosphoribosyl)-imidazole-4-carboxamide <=> N-(5'-Phospho-D-1'-ribulosylformimino)-5-amino-1-(5''-phospho-D-ribosyl)-4-imidazolecarboxamide (R04640, EC 5.3.1.16). Catalysed by phosphoribosylformimino-5-aminoimidazole carboxamide ribotide isomerase: hisA (JYE50_06295).
5. N-(5'-Phospho-D-1'-ribulosylformimino)-5-amino-1-(5''-phospho-D-ribosyl)-4-imidazolecarboxamide <=> D-erythro-1-(Imidazol-4-yl)glycerol 3-phosphate. N-(5'-Phospho-D-1'-ribulosylformimino)-5-amino-1-(5''-phospho-D-ribosyl)-4-imidazolecarboxamide + L-Glutamine <=> D-erythro-1-(Imidazol-4-yl)glycerol 3-phosphate + 1-(5'-Phosphoribosyl)-5-amino-4-imidazolecarboxamide + L-Glutamate (R04558, EC 4.3.2.10). Catalysed by imidazole glycerol-phosphate synthase subunit HisF: hisF (JYE50_06290); imidazole glycerol-phosphate synthase subunit HisH: hisH (JYE50_06300).
6. D-erythro-1-(Imidazol-4-yl)glycerol 3-phosphate <=> 3-(Imidazol-4-yl)-2-oxopropyl phosphate. D-erythro-1-(Imidazol-4-yl)glycerol 3-phosphate <=> 3-(Imidazol-4-yl)-2-oxopropyl phosphate + H2O (R03457, EC 4.2.1.19). Catalysed by imidazoleglycerol-phosphate dehydratase: hisB (JYE50_06305).
7. 3-(Imidazol-4-yl)-2-oxopropyl phosphate <=> L-Histidinol phosphate. Reaction R03243.
8. L-Histidinol phosphate <=> L-Histidinol. Reaction R03013.
9. L-Histidinol <=> L-Histidinal. L-Histidinol + NAD+ <=> L-Histidinal + NADH + H+ (R03012, EC 1.1.1.23). Catalysed by histidinol dehydrogenase: hisD (JYE50_06315).
10. L-Histidinal <=> L-Histidine. L-Histidinal + H2O + NAD+ <=> L-Histidine + NADH + H+ (R01163, EC 1.1.1.23). Catalysed by histidinol dehydrogenase: hisD.

Tryptophan biosynthesis, chorismate => tryptophan (module M00023, complete in this genome)
1. Chorismate <=> Anthranilate. Chorismate + Ammonia <=> Anthranilate + Pyruvate + H2O (R00985, EC 4.1.3.27). Catalysed by anthranilate synthase component I: trpE (JYE50_14560); anthranilate synthase component II: JYE50_14565. Alternatively: Chorismate + L-Glutamine <=> Anthranilate + Pyruvate + L-Glutamate (R00986, EC 4.1.3.27). Catalysed by anthranilate synthase component I: trpE; anthranilate synthase component II: JYE50_14565.
2. Anthranilate <=> N-(5-Phospho-D-ribosyl)anthranilate. N-(5-Phospho-D-ribosyl)anthranilate + Diphosphate <=> Anthranilate + 5-Phospho-alpha-D-ribose 1-diphosphate (R01073, EC 2.4.2.18). Catalysed by anthranilate phosphoribosyltransferase: trpD (JYE50_14570).
3. N-(5-Phospho-D-ribosyl)anthranilate <=> 1-(2-Carboxyphenylamino)-1-deoxy-D-ribulose 5-phosphate. Reaction R03509.
4. 1-(2-Carboxyphenylamino)-1-deoxy-D-ribulose 5-phosphate <=> Indoleglycerol phosphate. 1-(2-Carboxyphenylamino)-1-deoxy-D-ribulose 5-phosphate <=> Indoleglycerol phosphate + CO2 + H2O (R03508, EC 4.1.1.48). Catalysed by indole-3-glycerol phosphate synthase: trpC (JYE50_14575).
5. Indoleglycerol phosphate <=> L-Tryptophan. L-Serine + Indoleglycerol phosphate <=> L-Tryptophan + D-Glyceraldehyde 3-phosphate + H2O (R02722, EC 4.2.1.20). Catalysed by tryptophan synthase alpha chain: JYE50_14590; tryptophan synthase beta chain: trpB (JYE50_14585); tryptophan synthase beta chain: JYE50_09675.

dTDP-L-Rha biosynthesis, Glc-1P => dTDP-L-Rha (module M00793, complete in this genome)
1. D-Glucose 1-phosphate <=> dTDP-glucose. dTTP + D-Glucose 1-phosphate <=> Diphosphate + dTDP-glucose (R02328, EC 2.7.7.24). Catalysed by glucose-1-phosphate thymidylyltransferase: rfbA (JYE50_12460).
2. dTDP-glucose <=> dTDP-4-oxo-6-deoxy-D-glucose. dTDP-glucose <=> dTDP-4-oxo-6-deoxy-D-glucose + H2O (R06513, EC 4.2.1.46). Catalysed by dTDP-glucose 4,6-dehydratase: rfbB (JYE50_12470).
3. dTDP-4-oxo-6-deoxy-D-glucose <=> dTDP-4-dehydro-beta-L-rhamnose (R06514, EC 5.1.3.13). Catalysed by dTDP-4-dehydrorhamnose 3,5-epimerase: JYE50_06415, rfbC (JYE50_12465).
4. dTDP-4-dehydro-beta-L-rhamnose <=> dTDP-L-rhamnose. dTDP-L-rhamnose + NADP+ <=> dTDP-4-dehydro-beta-L-rhamnose + NADPH + H+ (R02777, EC 1.1.1.133). Catalysed by dTDP-4-dehydrorhamnose reductase: rfbD (JYE50_12615).

Shikimate pathway, phosphoenolpyruvate + erythrose-4P => chorismate (module M00022, partly present)
1. Phosphoenolpyruvate + D-Erythrose 4-phosphate <=> 2-Dehydro-3-deoxy-D-arabino-heptonate 7-phosphate. Phosphoenolpyruvate + D-Erythrose 4-phosphate + H2O <=> 2-Dehydro-3-deoxy-D-arabino-heptonate 7-phosphate + Orthophosphate (R01826, EC 2.5.1.54). Catalysed by 3-deoxy-7-phosphoheptulonate synthase: JYE50_14650; 3-deoxy-7-phosphoheptulonate synthase: aroF (JYE50_14255).
2. 2-Dehydro-3-deoxy-D-arabino-heptonate 7-phosphate <=> 3-Dehydroquinate. 2-Dehydro-3-deoxy-D-arabino-heptonate 7-phosphate <=> 3-Dehydroquinate + Orthophosphate (R03083, EC 4.2.3.4). Catalysed by 3-dehydroquinate synthase: aroB (JYE50_00215).
3. 3-Dehydroquinate <=> 3-Dehydroshikimate. 3-Dehydroquinate <=> 3-Dehydroshikimate + H2O (R03084, EC 4.2.1.10). Catalysed by 3-dehydroquinate dehydratase II: aroQ (JYE50_00200).
4. 3-Dehydroshikimate <=> Shikimate. Reaction R02413.
5. Shikimate <=> Shikimate 3-phosphate. Reaction R02412.
6. Shikimate 3-phosphate <=> 5-O-(1-Carboxyvinyl)-3-phosphoshikimate. Reaction R03460.
7. 5-O-(1-Carboxyvinyl)-3-phosphoshikimate <=> Chorismate. 5-O-(1-Carboxyvinyl)-3-phosphoshikimate <=> Chorismate + Orthophosphate (R01714, EC 4.2.3.5). Catalysed by chorismate synthase: aroC (JYE50_00210).

Ornithine-ammonia cycle (module M00978, partly present)
1. Ammonia <=> L-Glutamine. Reaction R00253.
2. L-Glutamine <=> Carbamoyl phosphate. 2 ATP + L-Glutamine + HCO3- + H2O <=> 2 ADP + Orthophosphate + L-Glutamate + Carbamoyl phosphate (R00575, EC 6.3.5.5). Catalysed by carbamoyl-phosphate synthase large subunit: carB (JYE50_06805), carB (JYE50_11920); carbamoyl-phosphate synthase small subunit: JYE50_06800.
3. Carbamoyl phosphate <=> L-Citrulline. Carbamoyl phosphate + L-Ornithine <=> Orthophosphate + L-Citrulline (R01398, EC 2.1.3.3). Catalysed by ornithine carbamoyltransferase: argF (JYE50_05080).
4. L-Citrulline <=> N-(L-Arginino)succinate. Reaction R01954.
5. N-(L-Arginino)succinate <=> L-Arginine. N-(L-Arginino)succinate <=> Fumarate + L-Arginine (R01086, EC 4.3.2.1). Catalysed by argininosuccinate lyase: argH (JYE50_13025).
6. L-Arginine <=> CO2 + Ammonia. Reaction R13308.

Further reactions
gamma-Tocopherol <=> alpha-Tocopherol. S-Adenosyl-L-methionine + gamma-Tocopherol <=> S-Adenosyl-L-homocysteine + alpha-Tocopherol (R07236, EC 2.1.1.95). Catalysed by tocopherol O-methyltransferase: JYE50_01160.
delta-Tocopherol <=> beta-Tocopherol. delta-Tocopherol + S-Adenosyl-L-methionine <=> beta-Tocopherol + S-Adenosyl-L-homocysteine (R07504, EC 2.1.1.95). Catalysed by tocopherol O-methyltransferase: JYE50_01160.
gamma-Tocotrienol <=> alpha-Tocotrienol. S-Adenosyl-L-methionine + gamma-Tocotrienol <=> S-Adenosyl-L-homocysteine + alpha-Tocotrienol (R10491, EC 2.1.1.95). Catalysed by tocopherol O-methyltransferase: JYE50_01160.
delta-Tocotrienol <=> beta-Tocotrienol. S-Adenosyl-L-methionine + delta-Tocotrienol <=> S-Adenosyl-L-homocysteine + beta-Tocotrienol (R10492, EC 2.1.1.95). Catalysed by tocopherol O-methyltransferase: JYE50_01160.
Glyoxylate + L-Glutamate <=> 2-Oxoglutarate + Glycine. Glycine + 2-Oxoglutarate <=> Glyoxylate + L-Glutamate (R00372, EC 2.6.1.-). Catalysed by 2-aminoadipate transaminase: JYE50_04105.
Riboflavin <=> FMN. ATP + Riboflavin <=> ADP + FMN (R00549, EC 2.7.1.26). Catalysed by riboflavin kinase / FMN adenylyltransferase: JYE50_03050.
FMN <=> FAD. ATP + FMN <=> Diphosphate + FAD (R00161, EC 2.7.7.2). Catalysed by riboflavin kinase / FMN adenylyltransferase: JYE50_03050.
4-(Cytidine 5'-diphospho)-2-C-methyl-D-erythritol <=> 2-Phospho-4-(cytidine 5'-diphospho)-2-C-methyl-D-erythritol. 4-(Cytidine 5'-diphospho)-2-C-methyl-D-erythritol + ATP <=> 2-Phospho-4-(cytidine 5'-diphospho)-2-C-methyl-D-erythritol + ADP (R05634, EC 2.7.1.148). Catalysed by 4-diphosphocytidyl-2-C-methyl-D-erythritol kinase: ispE (JYE50_04615).
2-C-Methyl-D-erythritol 2,4-cyclodiphosphate <=> 1-Hydroxy-2-methyl-2-butenyl 4-diphosphate. 2-C-Methyl-D-erythritol 2,4-cyclodiphosphate + 2 Reduced ferredoxin <=> 1-Hydroxy-2-methyl-2-butenyl 4-diphosphate + H2O + 2 Oxidized ferredoxin (R08689, EC 1.17.7.1). Catalysed by (E)-4-hydroxy-3-methylbut-2-enyl-diphosphate synthase: ispG (JYE50_14095).
2-C-Methyl-D-erythritol 2,4-cyclodiphosphate <=> 1-Hydroxy-2-methyl-2-butenyl 4-diphosphate. 1-Hydroxy-2-methyl-2-butenyl 4-diphosphate + H2O + Oxidized flavodoxin <=> 2-C-Methyl-D-erythritol 2,4-cyclodiphosphate + Reduced flavodoxin (R10859, EC 1.17.7.3). Catalysed by (E)-4-hydroxy-3-methylbut-2-enyl-diphosphate synthase: ispG.
Indoleglycerol phosphate <=> Indole. Indoleglycerol phosphate <=> Indole + D-Glyceraldehyde 3-phosphate (R02340, EC 4.2.1.20). Catalysed by tryptophan synthase alpha chain: JYE50_14590; tryptophan synthase beta chain: trpB; tryptophan synthase beta chain: JYE50_09675.
4-Phospho-L-aspartate <=> L-Aspartate 4-semialdehyde. L-Aspartate 4-semialdehyde + Orthophosphate + NADP+ <=> 4-Phospho-L-aspartate + NADPH + H+ (R02291, EC 1.2.1.11). Catalysed by aspartate-semialdehyde dehydrogenase: asd (JYE50_02560).
meso-2,6-Diaminoheptanedioate <=> L-Lysine. meso-2,6-Diaminoheptanedioate <=> L-Lysine + CO2 (R00451, EC 4.1.1.20). Catalysed by diaminopimelate decarboxylase: JYE50_11325.
Phosphoenolpyruvate <=> 3-Phosphonopyruvate (R00661, EC 5.4.2.9). Catalysed by phosphoenolpyruvate phosphomutase / 2-hydroxyethylphosphonate cytidylyltransferase: aepX (JYE50_12220), aepX (JYE50_12300).
3-Phosphonopyruvate <=> Phosphonoacetaldehyde. 3-Phosphonopyruvate <=> Phosphonoacetaldehyde + CO2 (R04053, EC 4.1.1.82). Catalysed by phosphonopyruvate decarboxylase: aepY (JYE50_04505), aepY (JYE50_12335).
2-Hydroxyethylphosphonate <=> Cytidine 5'-{[hydroxy(2-hydroxyethyl)phosphonoyl]phosphate}. 2-Hydroxyethylphosphonate + CTP <=> Cytidine 5'-{[hydroxy(2-hydroxyethyl)phosphonoyl]phosphate} + Diphosphate (R12498, EC 2.7.7.104). Catalysed by phosphoenolpyruvate phosphomutase / 2-hydroxyethylphosphonate cytidylyltransferase: aepX.
ADP-glucose <=> Amylose. ADP-glucose + Amylose <=> ADP + Amylose (R02421, EC 2.4.1.21). Catalysed by starch synthase: JYE50_01735.
L-Homoserine <=> O-Phospho-L-homoserine. ATP + L-Homoserine <=> ADP + O-Phospho-L-homoserine (R01771, EC 2.7.1.39). Catalysed by phosphoserine / homoserine phosphotransferase: thrH (JYE50_13600).
Chorismate <=> Prephenate (R01715, EC 5.4.99.5). Catalysed by chorismate mutase / prephenate dehydratase: pheA (JYE50_14265).
Prephenate <=> Phenylpyruvate. Prephenate <=> Phenylpyruvate + H2O + CO2 (R01373, EC 4.2.1.51). Catalysed by chorismate mutase / prephenate dehydratase: pheA.
3-Methyl-2-oxobutanoic acid + Acetyl-CoA <=> alpha-Isopropylmalate. alpha-Isopropylmalate + CoA <=> Acetyl-CoA + 3-Methyl-2-oxobutanoic acid + H2O (R01213, EC 2.3.3.13). Catalysed by 2-isopropylmalate synthase: JYE50_04165.
L-Arogenate <=> L-Phenylalanine. L-Arogenate <=> L-Phenylalanine + H2O + CO2 (R00691, EC 4.2.1.51). Catalysed by chorismate mutase / prephenate dehydratase: pheA.
O-Acetyl-L-serine + Hydrogen sulfide <=> L-Cysteine. O-Acetyl-L-serine + Hydrogen sulfide <=> L-Cysteine + Acetate (R00897, EC 2.5.1.47). Catalysed by cysteine synthase: cysK (JYE50_00585), cysK (JYE50_13770).
trans,trans-Farnesyl diphosphate <=> di-trans,poly-cis-Undecaprenyl diphosphate. trans,trans-Farnesyl diphosphate + 8 Isopentenyl diphosphate <=> di-trans,poly-cis-Undecaprenyl diphosphate + 8 Diphosphate (R06447, EC 2.5.1.31). Catalysed by undecaprenyl diphosphate synthase: JYE50_14075.
Acetyl-CoA <=> Malonyl-CoA. ATP + Acetyl-CoA + HCO3- <=> ADP + Orthophosphate + Malonyl-CoA (R00742, EC 6.4.1.2). Catalysed by acetyl-CoA carboxylase, biotin carboxylase subunit: JYE50_05765; acetyl-CoA carboxylase carboxyl transferase subunit beta: accD (JYE50_05760); acetyl-CoA carboxylase biotin carboxyl carrier protein: accB (JYE50_05775).
Acetate <=> Acetyl-CoA. ATP + Acetate + CoA <=> AMP + Diphosphate + Acetyl-CoA (R00235, EC 6.2.1.1). Catalysed by acetyl-CoA synthetase: JYE50_05750, JYE50_11260.
cis-beta-D-Glucosyl-2-hydroxycinnamate <=> cis-2-Hydroxycinnamate. cis-beta-D-Glucosyl-2-hydroxycinnamate + H2O <=> cis-2-Hydroxycinnamate + D-Glucose (R04998, EC 3.2.1.21). Catalysed by beta-glucosidase: JYE50_11805; beta-glucosidase: JYE50_11750.
Oxaloacetate <=> Phosphoenolpyruvate. ATP + Oxaloacetate <=> ADP + Phosphoenolpyruvate + CO2 (R00341, EC 4.1.1.49). Catalysed by phosphoenolpyruvate carboxykinase (ATP): pckA (JYE50_05110).
Pyruvate <=> Phosphoenolpyruvate. ATP + Pyruvate <=> ADP + Phosphoenolpyruvate (R00200, EC 2.7.1.40). Catalysed by pyruvate kinase: pyk (JYE50_01285).
Pyruvate <=> Acetyl-CoA. 2 Reduced ferredoxin + Acetyl-CoA + CO2 + 2 H+ <=> 2 Oxidized ferredoxin + Pyruvate + CoA (R01196, EC 1.2.7.1, 1.2.7.11). Catalysed by 2-oxoglutarate/2-oxoacid ferredoxin oxidoreductase subunit alpha: JYE50_00430; 2-oxoglutarate/2-oxoacid ferredoxin oxidoreductase subunit beta: JYE50_00435; pyruvate-ferredoxin/flavodoxin oxidoreductase: nifJ (JYE50_10300).
Dimethylallyl diphosphate <=> tRNA containing 6-isopentenyladenosine. Dimethylallyl diphosphate + tRNA adenine <=> Diphosphate + tRNA containing 6-isopentenyladenosine (R01122, EC 2.5.1.75). Catalysed by tRNA dimethylallyltransferase: miaA (JYE50_03515), miaA (JYE50_07085).
2-Oxoglutarate <=> Succinyl-CoA. 2 Reduced ferredoxin + Succinyl-CoA + CO2 + 2 H+ <=> 2 Oxidized ferredoxin + 2-Oxoglutarate + CoA (R01197, EC 1.2.7.11, 1.2.7.3). Catalysed by 2-oxoglutarate/2-oxoacid ferredoxin oxidoreductase subunit alpha: JYE50_00430; 2-oxoglutarate/2-oxoacid ferredoxin oxidoreductase subunit beta: JYE50_00435.
L-Glutamate <=> N-Acetyl-L-glutamate. Acetyl-CoA + L-Glutamate <=> CoA + N-Acetyl-L-glutamate (R00259, EC 2.3.1.1). Catalysed by glutamate N-acetyltransferase / amino-acid N-acetyltransferase: argJ (JYE50_06785).
N-Acetyl-L-glutamate <=> N-Acetyl-L-glutamate 5-phosphate. ATP + N-Acetyl-L-glutamate <=> ADP + N-Acetyl-L-glutamate 5-phosphate (R02649, EC 2.7.2.8). Catalysed by acetylglutamate kinase: argB (JYE50_06790).
3-Phospho-D-glycerate <=> 3-Phospho-D-glyceroyl phosphate. ATP + 3-Phospho-D-glycerate <=> ADP + 3-Phospho-D-glyceroyl phosphate (R01512, EC 2.7.2.3). Catalysed by phosphoglycerate kinase: JYE50_05145.
L-Serine <=> O-Phospho-L-serine. O-Phospho-L-serine + H2O <=> L-Serine + Orthophosphate (R00582, EC 3.1.3.3). Catalysed by phosphoserine / homoserine phosphotransferase: thrH.
O-Phospho-L-serine <=> 3-Phosphonooxypyruvate. O-Phospho-L-serine + 2-Oxoglutarate <=> 3-Phosphonooxypyruvate + L-Glutamate (R04173, EC 2.6.1.52). Catalysed by phosphoserine aminotransferase: serC (JYE50_05875).
D-Glycerate <=> 2-Phospho-D-glycerate. D-Glycerate + ATP <=> 2-Phospho-D-glycerate + ADP (R08572, EC 2.7.1.165). Catalysed by glycerate 2-kinase: JYE50_08725.
2-Phospho-D-glycerate <=> Phosphoenolpyruvate. 2-Phospho-D-glycerate <=> Phosphoenolpyruvate + H2O (R00658, EC 4.2.1.11). Catalysed by enolase 1/2/3: eno (JYE50_09380).
2-Phospho-D-glycerate <=> 3-Phospho-D-glycerate (R01518, EC 5.4.2.11). Catalysed by 2,3-bisphosphoglycerate-dependent phosphoglycerate mutase: gpmA (JYE50_09275).
Ammonia <=> L-Glutamine. L-Glutamine + H2O <=> L-Glutamate + Ammonia (R00256, EC 6.3.5.5). Catalysed by carbamoyl-phosphate synthase large subunit: carB; carbamoyl-phosphate synthase small subunit: JYE50_06800.
L-Proline <=> (S)-1-Pyrroline-5-carboxylate. L-Proline + NAD+ <=> (S)-1-Pyrroline-5-carboxylate + NADH + H+ (R01248, EC 1.5.1.2). Catalysed by pyrroline-5-carboxylate reductase: proC (JYE50_04225).
L-Proline <=> (S)-1-Pyrroline-5-carboxylate. L-Proline + NADP+ <=> (S)-1-Pyrroline-5-carboxylate + NADPH + H+ (R01251, EC 1.5.1.2). Catalysed by pyrroline-5-carboxylate reductase: proC.
ATP + Glycerol <=> ADP + sn-Glycerol 3-phosphate (R00847, EC 2.7.1.30). Catalysed by glycerol kinase: glpK (JYE50_12685).
N-Acetyl-L-glutamate 5-semialdehyde <=> N-Acetyl-L-glutamate 5-phosphate. N-Acetyl-L-glutamate 5-semialdehyde + Orthophosphate + NADP+ <=> N-Acetyl-L-glutamate 5-phosphate + NADPH + H+ (R03443, EC 1.2.1.38). Catalysed by N-acetyl-gamma-glutamyl-phosphate reductase: argC (JYE50_06775).
S-Adenosylmethioninamine + Putrescine <=> Spermidine. S-Adenosylmethioninamine + Putrescine <=> 5'-Methylthioadenosine + Spermidine (R01920, EC 2.5.1.16). Catalysed by spermidine synthase: speE (JYE50_13160).
sn-Glycerol 3-phosphate <=> Glycerone phosphate. sn-Glycerol 3-phosphate + NAD+ <=> Glycerone phosphate + NADH + H+ (R00842, EC 1.1.1.94). Catalysed by glycerol-3-phosphate dehydrogenase (NAD(P)+): JYE50_04605.
sn-Glycerol 3-phosphate <=> Glycerone phosphate. sn-Glycerol 3-phosphate + NADP+ <=> Glycerone phosphate + NADPH + H+ (R00844, EC 1.1.1.94). Catalysed by glycerol-3-phosphate dehydrogenase (NAD(P)+): JYE50_04605.
sn-Glycerol 3-phosphate <=> 1-Acyl-sn-glycerol 3-phosphate. Acyl phosphate + sn-Glycerol 3-phosphate <=> 1-Acyl-sn-glycerol 3-phosphate + Orthophosphate (R12241, EC 2.3.1.275). Catalysed by acyl phosphate:glycerol-3-phosphate acyltransferase: plsY (JYE50_04140).
D-Ribulose 5-phosphate <=> D-Xylulose 5-phosphate (R01529, EC 5.1.3.1). Catalysed by ribulose-phosphate 3-epimerase: rpe (JYE50_03380).
D-Fructose 6-phosphate <=> D-Fructose 1,6-bisphosphate. ATP + D-Fructose 6-phosphate <=> ADP + D-Fructose 1,6-bisphosphate (R00756, EC 2.7.1.11). Catalysed by 6-phosphofructokinase 1: JYE50_03160.
D-Fructose 1,6-bisphosphate <=> Glycerone phosphate + D-Glyceraldehyde 3-phosphate (R01068, EC 4.1.2.13). Catalysed by fructose-bisphosphate aldolase, class II: JYE50_00145, fba (JYE50_04890).
D-Glyceraldehyde 3-phosphate <=> Glycerone phosphate (R01015, EC 5.3.1.1). Catalysed by triosephosphate isomerase (TIM): JYE50_05140.
D-Glyceraldehyde 3-phosphate <=> 3-Phospho-D-glyceroyl phosphate. D-Glyceraldehyde 3-phosphate + Orthophosphate + NAD+ <=> 3-Phospho-D-glyceroyl phosphate + NADH + H+ (R01061, EC 1.2.1.12). Catalysed by glyceraldehyde 3-phosphate dehydrogenase (phosphorylating): gap (JYE50_12125).
D-Glyceraldehyde 3-phosphate + D-Fructose 6-phosphate <=> D-Erythrose 4-phosphate + D-Xylulose 5-phosphate. D-Fructose 6-phosphate + D-Glyceraldehyde 3-phosphate <=> D-Erythrose 4-phosphate + D-Xylulose 5-phosphate (R01067, EC 2.2.1.1). Catalysed by transketolase: JYE50_03525, JYE50_03530, JYE50_08620, JYE50_08625.
D-Glyceraldehyde 3-phosphate + Sedoheptulose 7-phosphate <=> D-Xylulose 5-phosphate + D-Ribose 5-phosphate. Sedoheptulose 7-phosphate + D-Glyceraldehyde 3-phosphate <=> D-Ribose 5-phosphate + D-Xylulose 5-phosphate (R01641, EC 2.2.1.1). Catalysed by transketolase: JYE50_03525, JYE50_03530, JYE50_08620, JYE50_08625.
D-Ribose 5-phosphate <=> 5-Phospho-alpha-D-ribose 1-diphosphate. ATP + D-Ribose 5-phosphate <=> AMP + 5-Phospho-alpha-D-ribose 1-diphosphate (R01049, EC 2.7.6.1). Catalysed by ribose-phosphate pyrophosphokinase: JYE50_00340.
D-Ribose 5-phosphate <=> D-Ribulose 5-phosphate (R01056, EC 5.3.1.6). Catalysed by ribose 5-phosphate isomerase B: rpiB (JYE50_08645), rpiB (JYE50_08685).
D-Fructose 6-phosphate <=> D-Fructose 1,6-bisphosphate. Diphosphate + D-Fructose 6-phosphate <=> Orthophosphate + D-Fructose 1,6-bisphosphate (R00764, EC 2.7.1.90). Catalysed by diphosphate-dependent phosphofructokinase: JYE50_11655.
L-2-Aminoadipate <=> 2-Oxoadipate. L-2-Aminoadipate + 2-Oxoglutarate <=> 2-Oxoadipate + L-Glutamate (R01939, EC 2.6.1.39). Catalysed by 2-aminoadipate transaminase: JYE50_04105.
Indole <=> L-Tryptophan. L-Serine + Indole <=> L-Tryptophan + H2O (R00674, EC 4.2.1.20). Catalysed by tryptophan synthase alpha chain: JYE50_14590; tryptophan synthase beta chain: trpB; tryptophan synthase beta chain: JYE50_09675.
meso-2,6-Diaminoheptanedioate <=> L-2-Amino-6-oxoheptanedioate. meso-2,6-Diaminoheptanedioate + NADP+ + H2O <=> L-2-Amino-6-oxoheptanedioate + Ammonia + NADPH + H+ (R02755, EC 1.4.1.16). Catalysed by diaminopimelate dehydrogenase: JYE50_13390.
Agmatine <=> Putrescine. Agmatine + H2O <=> Putrescine + Urea (R01157, EC 3.5.3.11). Catalysed by agmatinase: speB (JYE50_13165).
N1-[(S)-3-amino-3-carboxypropyl]agmatine <=> N1-(3-Aminopropyl)agmatine. N1-[(S)-3-amino-3-carboxypropyl]agmatine <=> N1-(3-Aminopropyl)agmatine + CO2 (R13284, EC 4.1.1.127). Catalysed by carboxyaminopropylagmatine decarboxylase: nspC (JYE50_13175).
(S)-Malate <=> Fumarate. (S)-Malate <=> Fumarate + H2O (R01082, EC 4.2.1.2). Catalysed by fumarate hydratase, class II: fumC (JYE50_01620).
D-Glucose 1-phosphate <=> alpha-D-Glucose 6-phosphate (R00959, EC 5.4.2.2). Catalysed by phosphoglucomutase: JYE50_02695, JYE50_04515.
alpha-D-Glucose 6-phosphate <=> beta-D-Glucose 6-phosphate (R02739, EC 5.3.1.9). Catalysed by glucose-6-phosphate isomerase: JYE50_04725.
alpha-D-Glucose 6-phosphate <=> beta-D-Fructose 6-phosphate (R02740, EC 5.3.1.9). Catalysed by glucose-6-phosphate isomerase: JYE50_04725.
alpha-D-Glucose 6-phosphate <=> D-Fructose 6-phosphate (R13199, EC 5.3.1.9). Catalysed by glucose-6-phosphate isomerase: JYE50_04725.
D-Glucose 1-phosphate <=> D-Glucose 6-phosphate (R08639, EC 5.4.2.2). Catalysed by phosphoglucomutase: JYE50_02695, JYE50_04515.
D-Glucose 6-phosphate <=> D-Glucose. ATP + D-Glucose <=> ADP + D-Glucose 6-phosphate (R00299, EC 2.7.1.2). Catalysed by glucokinase: JYE50_04350, JYE50_11175.
D-Glucose 6-phosphate <=> D-Fructose 6-phosphate (R00771, EC 5.3.1.9). Catalysed by glucose-6-phosphate isomerase: JYE50_04725.
Starch <=> D-Glucose 1-phosphate. Starch + Orthophosphate <=> Amylose + D-Glucose 1-phosphate (R02111, EC 2.4.1.1). Catalysed by glycogen phosphorylase: JYE50_03055; 4-alpha-glucanotransferase: malQ (JYE50_02835); pullulanase: pulA (JYE50_11530).
L-Homoserine <=> O-Succinyl-L-homoserine. Succinyl-CoA + L-Homoserine <=> CoA + O-Succinyl-L-homoserine (R01777, EC 2.3.1.46). Catalysed by homoserine O-succinyltransferase/O-acetyltransferase: metA (JYE50_05025).
Aminofructose 6-phosphate <=> Iminoerythrose 4-phosphate. Aminofructose 6-phosphate + D-Ribose 5-phosphate <=> Iminoerythrose 4-phosphate + Sedoheptulose 7-phosphate (R06590, EC 2.2.1.1). Catalysed by transketolase: JYE50_03525, JYE50_03530, JYE50_08620, JYE50_08625.
IMP <=> Xanthosine 5'-phosphate. IMP + NAD+ + H2O <=> Xanthosine 5'-phosphate + NADH + H+ (R01130, EC 1.1.1.205). Catalysed by IMP dehydrogenase: guaB (JYE50_02475).
Xanthosine 5'-phosphate <=> Xanthine. Xanthosine 5'-phosphate + Diphosphate <=> Xanthine + 5-Phospho-alpha-D-ribose 1-diphosphate (R02142, EC 2.4.2.8). Catalysed by hypoxanthine phosphoribosyltransferase: hpt (JYE50_04905).
Xanthosine 5'-phosphate <=> Xanthosine. Xanthosine 5'-phosphate + H2O <=> Xanthosine + Orthophosphate (R02719, EC 3.1.3.5). Catalysed by 5'-nucleotidase: JYE50_01970; 5'-nucleotidase / UDP-sugar diphosphatase: JYE50_14130.
Xanthosine <=> Xanthine. Xanthosine + Orthophosphate <=> Xanthine + alpha-D-Ribose 1-phosphate (R02297, EC 2.4.2.1). Catalysed by purine-nucleoside phosphorylase: deoD (JYE50_04090).
L-Asparagine <=> L-Aspartate. ATP + L-Aspartate + Ammonia <=> AMP + Diphosphate + L-Asparagine (R00483, EC 6.3.1.1). Catalysed by aspartate--ammonia ligase: JYE50_12565.
L-Asparagine <=> L-Aspartate. L-Asparagine + H2O <=> L-Aspartate + Ammonia (R00485, EC 3.5.1.1). Catalysed by L-asparaginase: ansA (JYE50_08265).
L-Asparagine <=> L-Aspartate. ATP + L-Aspartate + L-Glutamine + H2O <=> AMP + Diphosphate + L-Asparagine + L-Glutamate (R00578, EC 6.3.5.4). Catalysed by asparagine synthase (glutamine-hydrolysing): asnB (JYE50_14525).
Ethanol <=> Acetaldehyde. Ethanol + NAD+ <=> Acetaldehyde + NADH + H+ (R00754, EC 1.1.1.1). Catalysed by acetaldehyde dehydrogenase / alcohol dehydrogenase: adhE (JYE50_08245).
beta-D-Glucose <=> beta-D-Glucose 6-phosphate. ATP + beta-D-Glucose <=> ADP + beta-D-Glucose 6-phosphate (R01600, EC 2.7.1.2). Catalysed by glucokinase: JYE50_04350, JYE50_11175.
Apo-[acyl-carrier protein] <=> Acyl-carrier protein. CoA + Apo-[acyl-carrier protein] <=> Adenosine 3',5'-bisphosphate + Acyl-carrier protein (R01625, EC 2.7.8.7). Catalysed by holo-[acyl-carrier protein] synthase: acpS (JYE50_02690).
alpha-D-Glucose <=> alpha-D-Glucose 6-phosphate. ATP + alpha-D-Glucose <=> ADP + alpha-D-Glucose 6-phosphate (R01786, EC 2.7.1.2). Catalysed by glucokinase: JYE50_04350, JYE50_11175.
Bilirubin beta-diglucuronide <=> D-Urobilinogen. Bilirubin beta-diglucuronide + 2 H2O + 3 Reduced acceptor <=> D-Urobilinogen + 2 D-Glucuronate + 3 Acceptor (R04979, EC 3.2.1.31). Catalysed by beta-glucuronidase: uidA (JYE50_15230).
Prunasin <=> Mandelonitrile. Prunasin + H2O <=> Mandelonitrile + D-Glucose (R02558, EC 3.2.1.21). Catalysed by beta-glucosidase: JYE50_11805; beta-glucosidase: JYE50_11750.
Prunasin <=> Amygdalin. Prunasin + D-Glucose <=> Amygdalin + H2O (R02985, EC 3.2.1.21). Catalysed by beta-glucosidase: JYE50_11805; beta-glucosidase: JYE50_11750.
5-Phosphoribosylamine <=> 5'-Phosphoribosylglycinamide. ATP + 5-Phosphoribosylamine + Glycine <=> ADP + Orthophosphate + 5'-Phosphoribosylglycinamide (R04144, EC 6.3.4.13). Catalysed by phosphoribosylamine---glycine ligase: purD (JYE50_11855).
5'-Phosphoribosyl-N-formylglycinamide <=> 2-(Formamido)-N1-(5'-phosphoribosyl)acetamidine. ATP + 5'-Phosphoribosyl-N-formylglycinamide + L-Glutamine + H2O <=> ADP + Orthophosphate + 2-(Formamido)-N1-(5'-phosphoribosyl)acetamidine + L-Glutamate (R04463, EC 6.3.5.3). Catalysed by phosphoribosylformylglycinamidine synthase: JYE50_11850.
5-Carboxyamino-1-(5-phospho-D-ribosyl)imidazole <=> 1-(5-Phospho-D-ribosyl)-5-amino-4-imidazolecarboxylate (R07405, EC 5.4.99.18). Catalysed by 5-(carboxyamino)imidazole ribonucleotide mutase: purE (JYE50_11885).
D-Fructose <=> D-Fructose 6-phosphate. ATP + D-Fructose <=> ADP + D-Fructose 6-phosphate (R00760, EC 2.7.1.4). Catalysed by fructokinase: JYE50_15315.

Other genes on the map
JYE50_03635: pyruvate, phosphate dikinase [K01006; EC 2.7.9.1]
plsX (JYE50_12540): phosphate acyltransferase [K03621; EC 2.3.1.274]

Modules complete in this genome
Lysine biosynthesis, DAP aminotransferase pathway, aspartate => lysine (M00527)
Cysteine biosynthesis, serine => cysteine (M00021)
Tryptophan biosynthesis, chorismate => tryptophan (M00023)
Histidine biosynthesis, PRPP => histidine (M00026)
dTDP-L-Rha biosynthesis, Glc-1P => dTDP-L-Rha (M00793)
